One subsystem of Ectocarpus_Saccharina_orthofinder (natJimenez/eukaryo_methods), a genome-scale metabolic model of an organism or community that the file does not name: 3 reactions and 9 genes.

1. 2-heptaprenyl-6-methoxy-1,4-benzoquinone methyltransferase
   S-adenosyl-L-methionine + 2-methoxy-6-all trans-heptaprenyl-1,4-benzoquinol => H+ + 6-methoxy-3-methyl-2-all-trans-heptaprenyl-1,4-benzoquinol + S-adenosyl-L-homocysteine  (cytosol)
   Genes: (CBJ49027.1) or (CBJ25479.1) or (CBJ30227.1) or (CBN76720.1) or (CBN73982.1) or (CBN78409.1) or (CBN78231.1)

2. 3-demethylubiquinone-7 3-O-methyltransferase
   S-adenosyl-L-methionine + 3-demethylubiquinol-7 => H+ + ubiquinol-7 + S-adenosyl-L-homocysteine  (cytosol)
   Genes: (CBN74712.1) or (CBJ30108.1)

3. heptaprenyldihydroxybenzoate methyltransferase
   S-adenosyl-L-methionine + 3,4-dihydroxy-5-all-trans-heptaprenylbenzoate => 3-methoxy-4-hydroxy-5-all-trans-heptaprenylbenzoate + H+ + S-adenosyl-L-homocysteine  (cytosol)
   Genes: CBN74712.1

Genes: CBJ49027.1, CBJ25479.1, CBJ30227.1, CBN76720.1, CBN73982.1, CBN78409.1, CBN78231.1, CBN74712.1, CBJ30108.1

Subsystem: ubiquinol-7 biosynthesis (eukaryotic)